Cardiolipin Biosynthesis CL(20:4(5Z,8Z,11Z,14Z)/16:1(9Z)/18:4(6Z,9Z,12Z,15Z)/18:2(9Z,12Z)) (SMP0236470)

Organism: Homo sapiens
Category: Metabolite Pathway / Metabolic

Description:
Cardiolipin (CL) is an important component of the inner mitochondrial membrane where it constitutes about 20% of the total lipid composition. It is essential for the optimal function of numerous enzymes that are involved in mitochondrial energy metabolism (Wikipedia). Cardiolipin biosynthesis occurs mainly in the mitochondria, but there also exists an alternative synthesis route for CDP-diacylglycerol that takes place in the endoplasmic reticulum. This second route may supplement this pathway. All membrane-localized enzymes are coloured dark green in the image. First, dihydroxyacetone phosphate (or glycerone phosphate) from glycolysis is used by the cytosolic enzyme glycerol-3-phosphate dehydrogenase [NAD(+)] to synthesize sn-glycerol 3-phosphate. Second, the mitochondrial outer membrane enzyme glycerol-3-phosphate acyltransferase esterifies an acyl-group to the sn-1 position of sn-glycerol 3-phosphate to form 1-acyl-sn-glycerol 3-phosphate (lysophosphatidic acid or LPA). Third, the enzyme 1-acyl-sn-glycerol-3-phosphate acyltransferase converts LPA into phosphatidic acid (PA or 1,2-diacyl-sn-glycerol 3-phosphate) by esterifying an acyl-group to the sn-2 position of the glycerol backbone. PA is then transferred to the inner mitochondrial membrane to continue cardiolipin synthesis. Fourth, magnesium-dependent phosphatidate cytidylyltransferase catalyzes the conversion of PA into CDP-diacylglycerol. Fifth, CDP-diacylglycerol--glycerol-3-phosphate 3-phosphatidyltransferase synthesizes phosphatidylglycerophosphate (PGP). Sixth, phosphatidylglycerophosphatase and protein-tyrosine phosphatase dephosphorylates PGP to form phosphatidylglycerol (PG). Last, cardiolipin synthase catalyzes the synthesis of cardiolipin by transferring a phosphatidyl group from a second CDP-diacylglycerol to PG. It requires a divalent metal cation cofactor.

Reactions among these elements:
1. Dihydroxyacetone phosphate + NADH => Glycerol 3-phosphate + NAD; enzyme: Glycerol-3-phosphate dehydrogenase [NAD(+)], cytoplasmic (GPD1)
2. Arachidonyl-CoA + Glycerol 3-phosphate => Coenzyme A + LysoPA(20:4(5Z,8Z,11Z,14Z)/0:0); enzyme: Glycerol-3-phosphate acyltransferase (GPAM)
3. LysoPA(20:4(5Z,8Z,11Z,14Z)/0:0) + Palmitoleyl-CoA => PA(20:4(5Z,8Z,11Z,14Z)/16:1(9Z)) + Coenzyme A; enzyme: 1-Acyl-sn-glycerol-3-phosphate acyltransferase epsilon (AGPAT5)
4. Cytidine triphosphate + PA(20:4(5Z,8Z,11Z,14Z)/16:1(9Z)) => Pyrophosphate + CDP-DG(20:4(5Z,8Z,11Z,14Z)/16:1(9Z)); enzyme: Phosphatidate cytidylyltransferase 2 (CDS2)
5. CDP-DG(20:4(5Z,8Z,11Z,14Z)/16:1(9Z)) + Glycerol 3-phosphate => PGP(20:4(5Z,8Z,11Z,14Z)/16:1(9Z)) + Cytidine monophosphate; enzyme: CDP-diacylglycerol--glycerol-3-phosphate 3-phosphatidyltransferase, mitochondrial (PGS1)

Proteins:
Glycerol-3-phosphate dehydrogenase [NAD(+)], cytoplasmic (GPD1, P21695); 1-Acyl-sn-glycerol-3-phosphate acyltransferase epsilon (AGPAT5, Q9NUQ2); Phosphatidate cytidylyltransferase 2 (CDS2, O95674); CDP-diacylglycerol--glycerol-3-phosphate 3-phosphatidyltransferase, mitochondrial (PGS1, Q32NB8); Phosphatidylglycerophosphatase and protein-tyrosine phosphatase 1 (PTPMT1, Q8WUK0); Cardiolipin synthase (CRLS1, Q9UJA2); Glycerol-3-phosphate acyltransferase

Genes in the diagram:
GPAM

Metabolites:
Arachidonyl-CoA; CDP-DG(20:4(5Z,8Z,11Z,14Z)/16:1(9Z)); Coenzyme A; Cytidine monophosphate; Cytidine triphosphate; Dihydroxyacetone phosphate; Glycerol 3-phosphate; Hydrogen Ion; LysoPA(20:4(5Z,8Z,11Z,14Z)/0:0); NAD; NADH; PA(20:4(5Z,8Z,11Z,14Z)/16:1(9Z)); Palmitoleyl-CoA; PG(16:0/16:0); PGP(20:4(5Z,8Z,11Z,14Z)/16:1(9Z)); Phosphate; Pyrophosphate; Water

References:
PMID 16678169, PMID 21173190, PMID 22409430, PMID 18238778, PMID 16460752, PMID 24549054, PMID 7772607, PMID 14702039, PMID 17974005